A KEGG organism pathway
Organism: Paenibacillus sp. FA6 (Prokaryotes > Bacteria > Bacilli > Paenibacillus)
Projected from a reference pathway through KEGG orthologs, so not all of it need apply to this organism.
Only part of this genome's gene assignments is listed here.

Reactions
L-Glutamyl-tRNA(Glu) => (S)-4-Amino-5-oxopentanoate. L-Glutamyl-tRNA(Glu) + NADPH + H+ <=> (S)-4-Amino-5-oxopentanoate + tRNA(Glu) + NADP+ (R04109, EC 1.2.1.70). Catalysed by glutamyl-tRNA reductase: hemA (ACP8HI_15625).

The pathway described above: Porphyrin metabolism - Paenibacillus sp. FA6
KEGG pathway pafa00860
Class: Metabolism > Metabolism of cofactors and vitamins
